One subsystem of 1299998.0 (lanl/friendlyNets), a genome-scale metabolic model of Tractidigestivibacter scatoligenes: 3 reactions and 1 gene.
The model file names no subsystems; reactions are grouped by the subsystem or pathway that their identifiers have in BiGG, VMH, KEGG or MetaCyc, so a group may be only a fragment of its pathway.

1. GTP 7,8-8,9-dihydrolase, EC 3.5.4.16
   H2O + GTP => Formate + H+ + 7,8-Dihydroneopterin 3'-triphosphate  (cytosol)
   Genes: WP_059054899.1

2. 1,4-dihydroxy-2-naphthoate octaprenyltransferase, EC 2.5.1.74
   1-4-Dihydroxy-2-naphthoate + Farnesylfarnesylgeraniol => 2-Demethylmenaquinol 8 + CO2 + PPi  (cytosol)

3. S-adenosylmethione:2-demthylmenaquinole methyltransferase (menaquinone 8), EC 2.1.1.163
   S-Adenosyl-L-methionine + 2-Demethylmenaquinol 8 => S-Adenosyl-homocysteine + H+ + Menaquinol 8  (cytosol)

Subsystem: superpathway of chorismate metabolism